# Cardiolipin Biosynthesis CL(18:1(11Z)/22:5(4Z,7Z,10Z,13Z,16Z)/22:5(7Z,10Z,13Z,16Z,19Z)/20:4(5Z,8Z,11Z,14Z)) (SMP0070692, PW071708)

Organism: Mus musculus
Category: Metabolite Pathway / Metabolic
Propagated by homology from SMP0028796

## Summary
Cardiolipin (CL) is an important component of the inner mitochondrial membrane where it constitutes about 20% of the total lipid composition. It is essential for the optimal function of numerous enzymes that are involved in mitochondrial energy metabolism (Wikipedia). Cardiolipin biosynthesis occurs mainly in the mitochondria, but there also exists an alternative synthesis route for CDP-diacylglycerol that takes place in the endoplasmic reticulum. This second route may supplement this pathway. All membrane-localized enzymes are coloured dark green in the image. First, dihydroxyacetone phosphate (or glycerone phosphate) from glycolysis is used by the cytosolic enzyme glycerol-3-phosphate dehydrogenase [NAD(+)] to synthesize sn-glycerol 3-phosphate. Second, the mitochondrial outer membrane enzyme glycerol-3-phosphate acyltransferase esterifies an acyl-group to the sn-1 position of sn-glycerol 3-phosphate to form 1-acyl-sn-glycerol 3-phosphate (lysophosphatidic acid or LPA). Third, the enzyme 1-acyl-sn-glycerol-3-phosphate acyltransferase converts LPA into phosphatidic acid (PA or 1,2-diacyl-sn-glycerol 3-phosphate) by esterifying an acyl-group to the sn-2 position of the glycerol backbone. PA is then transferred to the inner mitochondrial membrane to continue cardiolipin synthesis. Fourth, magnesium-dependent phosphatidate cytidylyltransferase catalyzes the conversion of PA into CDP-diacylglycerol. Fifth, CDP-diacylglycerol--glycerol-3-phosphate 3-phosphatidyltransferase synthesizes phosphatidylglycerophosphate (PGP). Sixth, phosphatidylglycerophosphatase and protein-tyrosine phosphatase dephosphorylates PGP to form phosphatidylglycerol (PG). Last, cardiolipin synthase catalyzes the synthesis of cardiolipin by transferring a phosphatidyl group from a second CDP-diacylglycerol to PG. It requires a divalent metal cation cofactor.

## Proteins
Glycerol-3-phosphate acyltransferase 1, mitochondrial (Gpam, Q61586); Phosphatidylglycerophosphatase and protein-tyrosine phosphatase 1 (Ptpmt1, Q66GT5); CDP-diacylglycerol--glycerol-3-phosphate 3-phosphatidyltransferase, mitochondrial (Pgs1, Q8BHF7); Phosphatidate cytidylyltransferase 2 (Cds2, Q99L43); 1-acyl-sn-glycerol-3-phosphate acyltransferase epsilon (Agpat5, Q9D1E8); Cardiolipin synthase (CMP-forming) (Crls1, Q80ZM8); Glycerol-3-phosphate dehydrogenase [NAD(+)], cytoplasmic (Gpd1, P13707)

## Metabolites
CDP-DG(18:1(11Z)/22:5(4Z,7Z,10Z,13Z,16Z)); CDP-DG(22:5(7Z,10Z,13Z,16Z,19Z)/20:4(5Z,8Z,11Z,14Z)); CL(18:1(11Z)/22:5(4Z,7Z,10Z,13Z,16Z)/22:5(7Z,10Z,13Z,16Z,19Z)/20:4(5Z,8Z,11Z,14Z)); Coenzyme A; Cytidine monophosphate; Cytidine triphosphate; Dihydroxyacetone phosphate; Glycerol 3-phosphate; Hydrogen Ion; LPA(18:1(11Z)/0:0); NAD; NADH; Osbondoyl-CoA; PA(18:1(11Z)/22:5(4Z,7Z,10Z,13Z,16Z)); PG(18:1(11Z)/22:5(4Z,7Z,10Z,13Z,16Z)); PGP(18:1(11Z)/22:5(4Z,7Z,10Z,13Z,16Z)); Phosphate; Pyrophosphate; Water; cis-Vaccenoyl-CoA

## Reactions
1. NADH + Dihydroxyacetone phosphate + Hydrogen Ion => NAD + Glycerol 3-phosphate; catalyst: Glycerol-3-phosphate dehydrogenase [NAD(+)], cytoplasmic (Gpd1)
2. Glycerol 3-phosphate + cis-Vaccenoyl-CoA => Coenzyme A + LPA(18:1(11Z)/0:0); catalyst: Glycerol-3-phosphate acyltransferase 1, mitochondrial (Gpam)
3. Osbondoyl-CoA + LPA(18:1(11Z)/0:0) => Coenzyme A + PA(18:1(11Z)/22:5(4Z,7Z,10Z,13Z,16Z)); catalyst: 1-acyl-sn-glycerol-3-phosphate acyltransferase epsilon (Agpat5)
4. Transport: PA(18:1(11Z)/22:5(4Z,7Z,10Z,13Z,16Z)) [Mitochondrial Outer Membrane] => PA(18:1(11Z)/22:5(4Z,7Z,10Z,13Z,16Z)) [Mitochondrial Inner Membrane]
5. Cytidine triphosphate + PA(18:1(11Z)/22:5(4Z,7Z,10Z,13Z,16Z)) => CDP-DG(18:1(11Z)/22:5(4Z,7Z,10Z,13Z,16Z)) + Pyrophosphate; catalyst: Phosphatidate cytidylyltransferase 2 (Cds2); EC 2.7.7.41
6. CDP-DG(18:1(11Z)/22:5(4Z,7Z,10Z,13Z,16Z)) + Glycerol 3-phosphate => Cytidine monophosphate + PGP(18:1(11Z)/22:5(4Z,7Z,10Z,13Z,16Z)); catalyst: CDP-diacylglycerol--glycerol-3-phosphate 3-phosphatidyltransferase, mitochondrial (Pgs1); EC 2.7.8.5
7. Water + PGP(18:1(11Z)/22:5(4Z,7Z,10Z,13Z,16Z)) => PG(18:1(11Z)/22:5(4Z,7Z,10Z,13Z,16Z)) + Phosphate; catalyst: Phosphatidylglycerophosphatase and protein-tyrosine phosphatase 1 (Ptpmt1)
8. PG(18:1(11Z)/22:5(4Z,7Z,10Z,13Z,16Z)) + CDP-DG(22:5(7Z,10Z,13Z,16Z,19Z)/20:4(5Z,8Z,11Z,14Z)) => Cytidine monophosphate + CL(18:1(11Z)/22:5(4Z,7Z,10Z,13Z,16Z)/22:5(7Z,10Z,13Z,16Z,19Z)/20:4(5Z,8Z,11Z,14Z)); catalyst: Cardiolipin synthase (CMP-forming) (Crls1)

## Linked pathways
Glycolysis via Dihydroxyacetone phosphate

## References
PMID 22409430